A KEGG organism pathway
Organism: Chryseobacterium sp. POL2 (Prokaryotes > Bacteria > Bacteroidota > Chryseobacterium)
Projected from a reference pathway through KEGG orthologs, so not all of it need apply to this organism.
Only part of this genome's gene assignments is listed here.

Reaction sequence 1 (genes listed for only part of it)
1) L-Glutamate => L-Glutamyl-tRNA(Glu). Reaction R05578.
2) L-Glutamyl-tRNA(Glu) => (S)-4-Amino-5-oxopentanoate. L-Glutamyl-tRNA(Glu) + NADPH + H+ <=> (S)-4-Amino-5-oxopentanoate + tRNA(Glu) + NADP+ (R04109, EC 1.2.1.70). Catalysed by glutamyl-tRNA reductase: hemA (G6R40_09420).
3) (S)-4-Amino-5-oxopentanoate => 5-Aminolevulinate. 5-Aminolevulinate <=> (S)-4-Amino-5-oxopentanoate (R02272, EC 5.4.3.8). Catalysed by glutamate-1-semialdehyde 2,1-aminomutase: hemL (G6R40_13135).
4) 5-Aminolevulinate => Porphobilinogen. 2 5-Aminolevulinate <=> Porphobilinogen + 2 H2O (R00036, EC 4.2.1.24). Catalysed by porphobilinogen synthase: hemB (G6R40_07065).
5) Porphobilinogen => Hydroxymethylbilane. 4 Porphobilinogen + H2O <=> Hydroxymethylbilane + 4 Ammonia (R00084, EC 2.5.1.61). Catalysed by hydroxymethylbilane synthase: hemC (G6R40_09425).
6) Hydroxymethylbilane => Uroporphyrinogen III. Hydroxymethylbilane <=> Uroporphyrinogen III + H2O (R03165, EC 4.2.1.75). Catalysed by uroporphyrinogen-III synthase: G6R40_09880.
7) Uroporphyrinogen III => Coproporphyrinogen III. Uroporphyrinogen III <=> Coproporphyrinogen III + 4 CO2 (R03197, EC 4.1.1.37). Catalysed by uroporphyrinogen decarboxylase: hemE (G6R40_09435).
8) Coproporphyrinogen III => Protoporphyrinogen IX. Coproporphyrinogen III + 2 S-Adenosyl-L-methionine <=> Protoporphyrinogen IX + 2 CO2 + 2 L-Methionine + 2 5'-Deoxyadenosine (R06895, EC 1.3.98.3). Catalysed by oxygen-independent coproporphyrinogen III oxidase: hemN (G6R40_14530).
9) Protoporphyrinogen IX => Protoporphyrin. Reaction R03222 or R09489 or R12605.
10) Protoporphyrin => Heme. Protoporphyrin + Fe2+ <=> Heme + 2 H+ (R00310, EC 4.98.1.1). Catalysed by protoporphyrin/coproporphyrin ferrochelatase: hemH (G6R40_11880).

Further reactions
- Dimethylbenzimidazole => N1-(5-Phospho-alpha-D-ribosyl)-5,6-dimethylbenzimidazole. Nicotinate D-ribonucleotide + Dimethylbenzimidazole <=> Nicotinate + N1-(5-Phospho-alpha-D-ribosyl)-5,6-dimethylbenzimidazole + H+ (R04148, EC 2.4.2.21). Catalysed by nicotinate-nucleotide--dimethylbenzimidazole phosphoribosyltransferase: cobT (G6R40_01390).
- N1-(5-Phospho-alpha-D-ribosyl)-5,6-dimethylbenzimidazole => alpha-Ribazole. N1-(5-Phospho-alpha-D-ribosyl)-5,6-dimethylbenzimidazole + H2O <=> alpha-Ribazole + Orthophosphate (R04594, EC 3.1.3.73). Catalysed by alpha-ribazole phosphatase: cobC (G6R40_01380).
- Coproporphyrin III => Fe-coproporphyrin III. Fe-coproporphyrin III + 2 H+ <=> Coproporphyrin III + Fe2+ (R11329, EC 4.99.1.9). Catalysed by protoporphyrin/coproporphyrin ferrochelatase: hemH.
- Uroporphyrinogen I => Coproporphyrinogen I. Uroporphyrinogen I <=> Coproporphyrinogen I + 4 CO2 (R04972, EC 4.1.1.37). Catalysed by uroporphyrinogen decarboxylase: hemE.

The pathway described above: Porphyrin metabolism - Chryseobacterium sp. POL2
KEGG pathway chrp00860
Class: Metabolism > Metabolism of cofactors and vitamins

Porphyrins are a group of chemical compounds with the backbone ring structure consisting of four linked pyrrole units. Metal complexes of porphyrins, as well as those of corrinoids with the one-carbon shorter ring structure, play important biological roles. They include iron-containing heme, magnesium-containing chlorophyll, nickel-containing coenzyme F430 and cobalt-containing cobamide (such as vitamin B12 coenzyme) as shown in this map.

Modules complete in this genome
- Heme biosynthesis, plants and bacteria, glutamate => heme (M00121)
